One subsystem of Vibrio-natriegens-CCUG16371-LB (27410/27410-2020-group-project-group-7_vibrio-natriegens), a genome-scale metabolic model of Vibrio natriegens: 170 reactions and 177 genes.
The model file names no subsystems; reactions are grouped by the subsystem or pathway that their identifiers have in BiGG, VMH, KEGG or MetaCyc, so a group may be only a fragment of its pathway.

1. 4-amino-4-deoxychorismate synthase, EC 2.6.1.85
   Chorismate + L-Glutamine -> 4-amino-4-deoxychorismate + L-Glutamate  (cytosol)
   Genes: WP_014233193.1 or WP_065302573.1 or (WP_014233193.1 and WP_065302573.1)

2. 4-aminobenzoate synthase, EC 4.1.3.38
   4-amino-4-deoxychorismate -> 4-Aminobenzoate + H+ + Pyruvate  (cytosol)
   Genes: WP_065297082.1 or WP_065299937.1

3. Dihydropteroate synthase, EC 2.5.1.15
   4-Aminobenzoate + 6-hydroxymethyl-dihydropterin pyrophosphate -> Dihydropteroate + Diphosphate  (cytosol)
   Genes: WP_065302837.1

4. Dihydrofolate synthase, EC 6.3.2.17
   ATP + Dihydropteroate + L-Glutamate -> ADP + 7,8-Dihydrofolate + H+ + Phosphate  (cytosol)
   Genes: WP_065302713.1

5. Dihydrofolate reductase, EC 1.5.1.3
   7,8-Dihydrofolate + H+ + NADPH <-> NADP+ + 5,6,7,8-Tetrahydrofolate  (cytosol)
   Genes: WP_014230714.1

6. 1-deoxy-D-xylulose 5-phosphate synthase, EC 2.2.1.7
   Glyceraldehyde 3-phosphate + H+ + Pyruvate -> CO2 + 1-deoxy-D-xylulose 5-phosphate  (cytosol)
   Genes: WP_065302038.1

7. 1-deoxy-D-xylulose reductoisomerase, EC 1.1.1.267
   1-deoxy-D-xylulose 5-phosphate + H+ + NADPH -> 2-C-methyl-D-erythritol 4-phosphate + NADP+  (cytosol)
   Genes: WP_065302773.1

8. 2-C-methyl-D-erythritol 4-phosphate cytidylyltransferase, EC 2.7.7.60
   2-C-methyl-D-erythritol 4-phosphate + CTP + H+ -> 4-(cytidine 5'-diphospho)-2-C-methyl-D-erythritol + Diphosphate  (cytosol)
   Genes: WP_014232983.1

9. 4-(cytidine 5'-diphospho)-2-C-methyl-D-erythritol kinase, EC 2.7.1.148
   4-(cytidine 5'-diphospho)-2-C-methyl-D-erythritol + ATP -> 2-phospho-4-(cytidine 5'-diphospho)-2-C-methyl-D-erythritol + ADP + H+  (cytosol)
   Genes: WP_167351912.1

10. 2-C-methyl-D-erythritol 2,4-cyclodiphosphate synthase, EC 4.6.1.12
   2-phospho-4-(cytidine 5'-diphospho)-2-C-methyl-D-erythritol -> 2-C-methyl-D-erythritol 2,4-cyclodiphosphate + CMP  (cytosol)
   Genes: WP_014232982.1

11. 2C-methyl-D-erythritol 2,4 cyclodiphosphate dehydratase
   2-C-methyl-D-erythritol 2,4-cyclodiphosphate + NADH -> 1-hydroxy-2-methyl-2-(E)-butenyl 4-diphosphate + H2O + NAD+  (cytosol)
   Genes: WP_014230940.1 or WP_014233608.1

12. 1-hydroxy-2-methyl-2-(E)-butenyl 4-diphosphate reductase (dmpp), EC 1.17.1.2
   H+ + 1-hydroxy-2-methyl-2-(E)-butenyl 4-diphosphate + NADH -> Dimethylallyl diphosphate + H2O + NAD+  (cytosol)
   Genes: WP_020335931.1 or WP_065302631.1

13. Dimethylallyltranstransferase, EC 2.5.1.1
   Dimethylallyl diphosphate + Isopentenyl diphosphate -> Geranyl diphosphate + Diphosphate  (cytosol)
   Genes: WP_065302039.1

14. Geranyltranstransferase, EC 2.5.1.10
   Geranyl diphosphate + Isopentenyl diphosphate -> Farnesyl diphosphate + Diphosphate  (cytosol)
   Genes: WP_065302039.1

15. Heme O synthase, EC 2.5.1.-
   Farnesyl diphosphate + H2O + Protoheme -> Heme O + Diphosphate  (cytosol)
   Genes: WP_065303702.1 or WP_065303849.1

16. Octaprenyl pyrophosphate synthase, EC 2.5.1.90
   Farnesyl diphosphate + 5 Isopentenyl diphosphate -> All-trans-Octaprenyl diphosphate + 5 Diphosphate  (cytosol)
   Genes: WP_014230710.1

17. 1,4-dihydroxy-2-naphthoate octaprenyltransferase
   1,4-Dihydroxy-2-naphthoate + All-trans-Octaprenyl diphosphate -> 2-Demethylmenaquinone 8 + CO2 + H+ + Diphosphate  (cytosol)
   Genes: WP_014230656.1

18. S-adenosylmethione:2-demethylmenaquinone methyltransferase
   2-Demethylmenaquinone 8 + S-Adenosyl-L-methionine -> S-Adenosyl-L-homocysteine + H+ + Menaquinone 8  (cytosol)
   Genes: WP_014230655.1 or WP_014235069.1 or WP_065296104.1

19. L-aspartate oxidase
   L-Aspartate + Menaquinone 8 -> H+ + Iminoaspartate + Menaquinol 8  (cytosol)
   Genes: WP_014233002.1

20. Quinolinate synthase, EC 2.5.1.72
   Dihydroxyacetone phosphate + Iminoaspartate -> 2 H2O + Phosphate + Quinolinate  (cytosol)
   Genes: WP_020332896.1

21. Nicotinate-nucleotide diphosphorylase (carboxylating), EC 2.4.2.19
   2 H+ + 5-Phospho-alpha-D-ribose 1-diphosphate + Quinolinate -> CO2 + Nicotinate D-ribonucleotide + Diphosphate  (cytosol)
   Genes: WP_065302863.1

22. 1,4-dihydroxy-2-naphthoate octaprenyltransferase, EC 2.5.1.74
   1,4-Dihydroxy-2-naphthoate + H+ + All-trans-Octaprenyl diphosphate -> 2-Demethylmenaquinol 8 + CO2 + Diphosphate  (cytosol)
   Genes: WP_014230656.1 or WP_065301908.1

23. S-adenosylmethione:2-demthylmenaquinole methyltransferase (menaquinone 8), EC 2.1.1.163
   2-Demethylmenaquinol 8 + S-Adenosyl-L-methionine -> S-Adenosyl-L-homocysteine + H+ + Menaquinol 8  (cytosol)
   Genes: WP_065296104.1

24. Hydroxybenzoate octaprenyltransferase, EC 2.5.1.39
   4-Hydroxybenzoate + All-trans-Octaprenyl diphosphate -> 3-Octaprenyl-4-hydroxybenzoate + Diphosphate  (cytosol)
   Genes: WP_065297520.1

25. Octaprenyl-hydroxybenzoate decarboxylase, EC 4.1.1.98
   3-Octaprenyl-4-hydroxybenzoate + H+ -> 2-Octaprenylphenol + CO2  (cytosol)
   Genes: WP_065303016.1

26. 2-Octaprenylphenol hydroxylase
   2-Octaprenylphenol + 0.5 O2 -> 2-Octaprenyl-6-hydroxyphenol  (cytosol)
   Genes: WP_065296106.1

27. Undecaprenyl diphosphate synthase, EC 2.5.1, 2.5.1.31, 2.5.1.
   Farnesyl diphosphate + 8 Isopentenyl diphosphate -> 8 Diphosphate + Undecaprenyl diphosphate  (cytosol)
   Genes: WP_014232761.1

28. Isopentenyl-diphosphate D-isomerase, EC 5.3.3.2
   Isopentenyl diphosphate <-> Dimethylallyl diphosphate  (cytosol)
   Genes: WP_065297896.1

29. 1-hydroxy-2-methyl-2-(E)-butenyl 4-diphosphate reductase (ipdp), EC 1.17.1.2
   H+ + 1-hydroxy-2-methyl-2-(E)-butenyl 4-diphosphate + NADH -> H2O + Isopentenyl diphosphate + NAD+  (cytosol)
   Genes: WP_020335931.1 or WP_065302631.1

30. 2C-methyl-D-erythritol 2,4 cyclodiphosphate dehydratase
   2-C-methyl-D-erythritol 2,4-cyclodiphosphate + 2 Flavodoxin reduced + H+ -> 2 Flavodoxin semi oxidized + 1-hydroxy-2-methyl-2-(E)-butenyl 4-diphosphate + H2O  (cytosol)
   Genes: (WP_014230940.1 and WP_014231139.1) or (WP_014230940.1 and WP_065301973.1)

31. Pyridoxine 5'-phosphate synthase
   1-deoxy-D-xylulose 5-phosphate + NAD+ + O-Phospho-4-hydroxy-L-threonine -> CO2 + H+ + 2 H2O + NADH + Pyridoxine 5'-phosphate + Phosphate  (cytosol)
   Genes: WP_065299089.1 or (WP_014232992.1 and WP_065299089.1)

32. Pyridoxine 5'-phosphate oxidase, EC 1.4.3.5
   O2 + Pyridoxine 5'-phosphate -> Hydrogen peroxide + Pyridoxal 5'-phosphate  (cytosol)
   Genes: WP_014235106.1 or WP_065303370.1

33. D-alanine transaminase
   D-Alanine + Pyridoxal 5'-phosphate -> Pyridoxamine 5'-phosphate + Pyruvate  (cytosol)
   Genes: WP_014231041.1 or WP_065303555.1 or (WP_014231041.1 and WP_065303555.1)

34. Pyridoxamine 5'-phosphate oxidase, EC 1.4.3.5
   H2O + O2 + Pyridoxamine 5'-phosphate -> Hydrogen peroxide + Ammonium + Pyridoxal 5'-phosphate  (cytosol)
   Genes: WP_014235106.1 or WP_065303370.1

35. Alanine transaminase
   L-Alanine + Pyridoxal 5'-phosphate -> Pyridoxamine 5'-phosphate + Pyruvate  (cytosol)
   Genes: WP_014231041.1 or WP_065303555.1 or (WP_014231041.1 and WP_065303555.1)

36. Pyridoxal 5-phosphate phosphatase, EC 3.1.3.74
   H2O + Pyridoxal 5'-phosphate -> Phosphate + Pyridoxal  (cytosol)
   Genes: WP_065296869.1 or WP_065297529.1 or WP_065303992.1

37. Pyridoxal kinase, EC 2.7.1.35
   ATP + Pyridoxal -> ADP + H+ + Pyridoxal 5'-phosphate  (cytosol)
   Genes: WP_065303992.1

38. Pyridoxine 5-phosphate phosphatase, EC 3.1.3.74
   H2O + Pyridoxine 5'-phosphate -> Phosphate + Pyridoxine  (cytosol)
   Genes: WP_065303992.1

39. Pyridoxine kinase, EC 2.7.1.35
   ATP + Pyridoxine -> ADP + H+ + Pyridoxine 5'-phosphate  (cytosol)
   Genes: WP_065303992.1

40. Thiazole phosphate synthesis
   ATP + L-Cysteine + 1-deoxy-D-xylulose 5-phosphate + L-Tyrosine -> 4-Methyl-5-(2-phosphoethyl)-thiazole + L-Alanine + AMP + CO2 + H+ + H2O + Diphosphate + 4-Hydroxy-benzyl alcohol  (cytosol)
   Genes: WP_020333701.1 or WP_065302797.1 or (WP_014231378.1 and WP_065302652.1) or (WP_014230929.1 and WP_024372573.1 and WP_065302040.1 and WP_065303029.1) or (WP_014230929.1 and WP_024372573.1 and WP_065303029.1 and WP_065303115.1) or (WP_014230929.1 and WP_024372573.1 and WP_065302040.1 and WP_065303029.1 and WP_065303030.1) or (WP_014230929.1 and WP_024372573.1 and WP_065302040.1 and WP_065303029.1 and WP_065303115.1) or (WP_014230929.1 and WP_024372573.1 and WP_065303029.1 and WP_065303030.1 and WP_065303115.1) or (WP_014232806.1 and WP_024372573.1 and WP_065302040.1 and WP_065303029.1 and WP_065303115.1) or (WP_014230929.1 and WP_024372573.1 and WP_065302040.1 and WP_065303029.1 and WP_065303030.1 and WP_065303115.1)

41. Thiamine-phosphate diphosphorylase, EC 2.5.1.3
   2-Methyl-4-amino-5-hydroxymethylpyrimidine diphosphate + 4-Methyl-5-(2-phosphoethyl)-thiazole + H+ -> Diphosphate + Thiamin monophosphate  (cytosol)
   Genes: WP_020335114.1 or WP_065303031.1 or WP_065303216.1

42. Thiamine-phosphate kinase, EC 2.7.4.16
   ATP + Thiamin monophosphate -> ADP + Thiamine diphosphate  (cytosol)
   Genes: WP_020333701.1 or WP_065302040.1

43. 2-oxoglutarate decarboxylase, EC 4.1.1.71
   2-Oxoglutarate + H+ + Thiamine diphosphate -> CO2 + Succinate semialdehyde-thiamin diphosphate anion  (cytosol)
   Genes: WP_065302119.1

44. 2-succinyl-6-hydroxy-2,4-cyclohexadiene 1-carboxylate synthase
   Isochorismate + Succinate semialdehyde-thiamin diphosphate anion -> 2-Succinyl-6-hydroxy-2,4-cyclohexadiene-1-carboxylate + Pyruvate + Thiamine diphosphate  (cytosol)
   Genes: WP_065302119.1

45. O-succinylbenzoate-CoA synthase, EC 4.2.1.113
   2-Succinyl-6-hydroxy-2,4-cyclohexadiene-1-carboxylate -> H2O + O-Succinylbenzoate  (cytosol)
   Genes: WP_020336155.1

46. O-succinylbenzoate-CoA ligase, EC 6.2.1.26
   ATP + CoA + O-Succinylbenzoate -> AMP + Diphosphate + O-Succinylbenzoyl-CoA  (cytosol)
   Genes: WP_065302121.1

47. 1,4-dihydroxy-2-napthoyl-CoA synthase
   H+ + O-Succinylbenzoyl-CoA -> 1,4-dihydroxy-2-napthoyl-CoA + H2O  (cytosol)
   Genes: WP_014231234.1

48. 1,4-dihydroxy-2-napthoyl-CoA thioesterase
   1,4-dihydroxy-2-napthoyl-CoA + H2O -> CoA + 1,4-Dihydroxy-2-naphthoate + H+  (cytosol)
   Genes: WP_014231359.1

49. Naphthoate synthase, EC 4.1.3.36
   O-Succinylbenzoyl-CoA -> CoA + 1,4-Dihydroxy-2-naphthoate  (cytosol)
   Genes: WP_014231234.1 or WP_014233705.1

50. Thiazole phosphate synthesis
   ATP + Dehydroglycine + 1-deoxy-D-xylulose 5-phosphate + H+ + IscS with bound sulfur + NADPH -> 4-Methyl-5-(2-phosphoethyl)-thiazole + AMP + CO2 + 2 H2O + IscS sulfur acceptor protein + NADP+ + Diphosphate  (cytosol)
   Genes: WP_014234012.1 or (WP_014230929.1 and WP_065302040.1 and WP_065303029.1) or (WP_014230929.1 and WP_065303029.1 and WP_065303115.1) or (WP_014230929.1 and WP_065302040.1 and WP_065303029.1 and WP_065303030.1) or (WP_014230929.1 and WP_065302040.1 and WP_065303029.1 and WP_065303115.1) or (WP_014230929.1 and WP_065303029.1 and WP_065303030.1 and WP_065303115.1) or (WP_014230929.1 and WP_065302040.1 and WP_065303029.1 and WP_065303030.1 and WP_065303115.1)

51. ISC Cysteine desulfuration
   L-Cysteine + IscS sulfur acceptor protein -> L-Alanine + IscS with bound sulfur  (cytosol)
   Genes: WP_014230929.1 or WP_014234012.1

52. ISC [2Fe-2S] regeneration
   [2Fe-1S] desulfurated iron-sulfur cluster + IscS with bound sulfur + IscU scaffold protein -> 4 H+ + IscS sulfur acceptor protein + IscU with bound [2Fe-2S] cluster  (cytosol)
   Genes: WP_065303477.1 or (WP_014230929.1 and WP_014230930.1) or (WP_014234012.1 and WP_065303477.1)

53. ISC [2Fe-2S] Synthesis II
   FADH2 + 2 Fe2+ + 2 IscS with bound sulfur + IscU with bound [2Fe-2S] cluster -> FAD + 6 H+ + 2 IscS sulfur acceptor protein + IscU with two bound [2Fe-2S] clusters  (cytosol)
   Genes: WP_065303477.1 or (WP_014234012.1 and WP_065303477.1) or (WP_014230929.1 and WP_014230930.1 and WP_065303013.1)

54. ISC [4Fe-4S] Reduction
   FADH2 + 2 H+ + IscU with two bound [2Fe-2S] clusters -> FAD + IscU with bound [4Fe-4S] cluster  (cytosol)
   Genes: WP_014230930.1 or WP_065303477.1 or (WP_014234012.1 and WP_065303477.1)

55. ISC [4Fe-4S] Transfer
   4 H+ + IscU with bound [4Fe-4S] cluster -> [4Fe-4S] iron-sulfur cluster + IscU scaffold protein  (cytosol)
   Genes: WP_065303477.1 or (WP_014230930.1 and WP_014230931.1) or (WP_014234012.1 and WP_065303477.1)

56. Lipoate synthase
   [4Fe-4S] iron-sulfur cluster + 2 S-Adenosyl-L-methionine + H+ + NAD+ + Octanoate (protein bound) -> [2Fe-2S] iron-sulfur cluster + 2 5'-Deoxyadenosine + 2 Fe2+ + Lipoate (protein bound) + 2 L-Methionine + NADH  (cytosol)
   Genes: WP_014231042.1

57. Biotin synthase
   [2Fe-2S] iron-sulfur cluster + S-Adenosyl-L-methionine + Dethiobiotin -> [2Fe-1S] desulfurated iron-sulfur cluster + Biotin + 5'-Deoxyadenosine + H+ + L-Methionine  (cytosol)
   Genes: WP_014231463.1

58. SUF [2Fe-2S] regeneration
   [2Fe-1S] desulfurated iron-sulfur cluster + ATP + H2O + SufBCD scaffold complex + SufSE with bound sulfur -> ADP + 5 H+ + Phosphate + SufBCD with bound [2Fe-2S] cluster + SufSE sulfur acceptor complex  (cytosol)
   Genes: WP_065302796.1 or (WP_065302795.1 and WP_065302796.1)

59. SUF [2Fe-2S] Transfer
   4 H+ + SufBCD with bound [2Fe-2S] cluster -> [2Fe-2S] iron-sulfur cluster + SufBCD scaffold complex  (cytosol)

60. SUF Cysteine desulfuration
   L-Cysteine + SufSE sulfur acceptor complex -> L-Alanine + SufSE with bound sulfur  (cytosol)
   Genes: WP_065302796.1 or (WP_065302795.1 and WP_065302796.1)

61. Biotin synthase, EC 2.8.1.6
   Dethiobiotin + 2 Sulfur <-> Biotin + Hydrogen sulfide  (cytosol)

62. 5'-deoxyadenosine nuclosidase
   5'-Deoxyadenosine + H2O -> 5'-deoxyribose + Adenine  (cytosol)
   Genes: WP_014230819.1

63. Ferrochelatase, EC 4.99.1.1
   Fe2+ + Protoporphyrin -> 2 H+ + Protoheme  (cytosol)
   Genes: WP_065302080.1

64. Sirohydrochlorin ferrochelatase, EC 4.99.1.4
   Fe2+ + Sirohydrochlorin -> 3 H+ + Siroheme  (cytosol)
   Genes: WP_014230680.1 or WP_065303567.1

65. ISC [2Fe-2S] Transfer
   4 H+ + IscU with bound [2Fe-2S] cluster -> [2Fe-2S] iron-sulfur cluster + IscU scaffold protein  (cytosol)
   Genes: WP_065303477.1 or (WP_014230930.1 and WP_014230931.1) or (WP_014234012.1 and WP_065303477.1)

66. MoaD sulfuration (nadh, assumed)
   IscS with bound sulfur + MoaD Protein with bound AMP + NADH -> AMP + IscS sulfur acceptor protein + MoaD Protein with thiocarboxylate + NAD+  (cytosol)
   Genes: WP_014234012.1 or (WP_014230929.1 and WP_020335669.1)

67. Molybdopterin synthase
   Cyclic pyranopterin monophosphate + Cu2+ + 2 MoaD Protein with thiocarboxylate -> 5 H+ + 2 MoaD Protein with carboxylate + Molybdopterin  (cytosol)
   Genes: WP_020335667.1 and WP_020335669.1

68. Molybdopterin synthase sulfurylase
   ATP + H+ + MoaD Protein with carboxylate -> MoaD Protein with bound AMP + Diphosphate  (cytosol)
   Genes: WP_065302797.1 or WP_065303365.1

69. Molybdopterin adenylyltransferase, EC 2.7.7.75
   ATP + H+ + Molybdopterin -> Adenylated molybdopterin + Diphosphate  (cytosol)
   Genes: WP_014232531.1

70. Bis-molybdenum cofactor synthase
   Molybdenum cofactor + Adenylated molybdopterin -> AMP + Bis-molybdenum cofactor + Cu2+  (cytosol)
   Genes: WP_065303366.1

71. Bis-molybdopterin guanine dinucleotide synthase (single GDP)
   Bis-molybdenum cofactor + GTP + H+ -> Bis-molybdopterin mono-guanine dinucleotide + Diphosphate  (cytosol)
   Genes: WP_065296822.1 or WP_065302507.1

72. Bis-molybdopterin guanine dinucleotide synthase
   Bis-molybdopterin mono-guanine dinucleotide + GTP + H+ -> Bis-molybdopterin guanine dinucleotide + Diphosphate  (cytosol)
   Genes: WP_065296822.1 or WP_065302507.1

73. Molybdenum cofactor synthase
   2 H+ + Molybdate + Adenylated molybdopterin -> AMP + Cu2+ + H2O + Molybdenum cofactor  (cytosol)
   Genes: WP_065303366.1

74. Gamma-glutamylcysteine synthetase, EC 6.3.2.2
   ATP + L-Cysteine + L-Glutamate -> ADP + Gamma-L-Glutamyl-L-cysteine + H+ + Phosphate  (cytosol)
   Genes: WP_065300190.1

75. Glutathione synthetase, EC 6.3.2.3
   ATP + Gamma-L-Glutamyl-L-cysteine + Glycine -> ADP + Reduced glutathione + H+ + Phosphate  (cytosol)
   Genes: WP_065302894.1

76. Formaldehyde glutathione ligase (spontaneous), EC 4.4.1.22
   Formaldehyde + Reduced glutathione <-> Hydroxymethylglutathione  (cytosol)
   Genes: none (spontaneous)

77. Formaldehyde dehydrogenase, EC 1.1.1, 1.1.1.284
   Hydroxymethylglutathione + NAD+ <-> S-Formylglutathione + H+ + NADH  (cytosol)
   Genes: WP_020335086.1

78. S-Formylglutathione hydralase, EC 3.1.2.12
   S-Formylglutathione + H2O -> Formate + Reduced glutathione + H+  (cytosol)
   Genes: WP_065300639.1

79. Glutathione oxidoreductase, EC 1.8.1.7
   Oxidized glutathione + H+ + NADPH <-> 2 Reduced glutathione + NADP+  (cytosol)
   Genes: WP_020336250.1

80. Glutamyl-tRNA synthetase, EC 6.1.1.24
   ATP + L-Glutamate + TRNA (Glu) -> AMP + L-Glutamyl-tRNA(Glu) + Diphosphate  (cytosol)
   Genes: WP_065302061.1 or WP_065302858.1

81. Glutamyl-tRNA reductase, EC 1.2.1.70
   L-Glutamyl-tRNA(Glu) + H+ + NADPH -> L-Glutamate 1-semialdehyde + NADP+ + TRNA (Glu)  (cytosol)
   Genes: WP_020333322.1

82. Glutamate-1-semialdehyde aminotransferase, EC 5.4.3.8
   L-Glutamate 1-semialdehyde <-> 5-Amino-4-oxopentanoate  (cytosol)
   Genes: WP_014232904.1

83. Porphobilinogen synthase, EC 4.2.1.24
   2 5-Amino-4-oxopentanoate -> H+ + 2 H2O + Porphobilinogen  (cytosol)
   Genes: WP_031779279.1

84. Hydroxymethylbilane synthase, EC 4.3.1.8
   H2O + 4 Porphobilinogen -> Hydroxymethylbilane + 4 Ammonium  (cytosol)
   Genes: WP_065303014.1

85. Uroporphyrinogen-III synthase, EC 4.2.1.75
   Hydroxymethylbilane -> H2O + Uroporphyrinogen III  (cytosol)
   Genes: WP_014233341.1

86. Uroporphyrinogen methyltransferase, EC 2.1.1.107
   2 S-Adenosyl-L-methionine + Uroporphyrinogen III -> 2 S-Adenosyl-L-homocysteine + Dihydrosirohydrochlorin + H+  (cytosol)
   Genes: WP_014230680.1 or WP_014233342.1 or WP_065303567.1

87. Sirohydrochlorin dehydrogenase (NAD), EC 1.3.1.76
   Dihydrosirohydrochlorin + NAD+ -> H+ + NADH + Sirohydrochlorin  (cytosol)
   Genes: WP_014230680.1 or WP_065303567.1

88. Uroporphyrinogen decarboxylase (uroporphyrinogen III), EC 4.1.1.37
   4 H+ + Uroporphyrinogen III -> 4 CO2 + Coproporphyrinogen III  (cytosol)
   Genes: WP_020334704.1

89. Coproporphyrinogen oxidase (O2 required), EC 1.3.3.3
   Coproporphyrinogen III + 2 H+ + O2 -> 2 CO2 + 2 H2O + Protoporphyrinogen IX  (cytosol)
   Genes: WP_020333539.1

90. Protoporphyrinogen oxidase (aerobic), EC 1.3.3.4
   1.5 O2 + Protoporphyrinogen IX -> 3 H2O + Protoporphyrin  (cytosol)
   Genes: WP_065301793.1 or WP_065302054.1

91. Protoporphyrinogen oxidase (anaerobic), EC 1.3.3.4
   3 Fumarate + Protoporphyrinogen IX -> Protoporphyrin + 3 Succinate  (cytosol)
   Genes: WP_065301793.1

92. Oxygen Independent coproporphyrinogen-III oxidase, EC 1.3.99.22
   2 S-Adenosyl-L-methionine + Coproporphyrinogen III -> 2 CO2 + 2 5'-Deoxyadenosine + 2 L-Methionine + Protoporphyrinogen IX  (cytosol)
   Genes: WP_065301824.1 or WP_065303111.1

93. O-Phospho-4-hydroxy-L-threonine:2-oxoglutarate aminotransferase, EC 2.6.1.52
   L-Glutamate + 2-Oxo-3-hydroxy-4-phosphobutanoate <-> 2-Oxoglutarate + O-Phospho-4-hydroxy-L-threonine  (cytosol)
   Genes: WP_065302230.1

94. 2-succinyl-5-enolpyruvyl-6-hydroxy-3-cyclohexene-1-carboxylate synthase, EC 2.2.1.9
   2-Oxoglutarate + H+ + Isochorismate -> 2-succinyl-5-enolpyruvyl-6-hydroxy-3-cyclohexene-1-carboxylate + CO2  (cytosol)
   Genes: WP_065302119.1

95. 2-succinyl-6-hydroxy-2,4-cyclohexadiene 1-carboxylate synthase, EC 4.2.99.20
   2-succinyl-5-enolpyruvyl-6-hydroxy-3-cyclohexene-1-carboxylate -> 2-Succinyl-6-hydroxy-2,4-cyclohexadiene-1-carboxylate + Pyruvate  (cytosol)
   Genes: WP_065302120.1

96. 4-Hydroxy-L-threonine synthase, EC 4.2.3.1
   H2O + O-Phospho-4-hydroxy-L-threonine -> 4-Hydroxy-L-threonine + Phosphate  (cytosol)
   Genes: WP_065301969.1

97. 4-Hydroxy-L-threonine kinase, EC 2.7.1
   4-Hydroxy-L-threonine + ATP -> ADP + H+ + O-Phospho-4-hydroxy-L-threonine  (cytosol)
   Genes: WP_014230833.1

98. 4-amino-2-methyl-5-phosphomethylpyrimidine synthetase
   5-amino-1-(5-phospho-D-ribosyl)imidazole + H2O -> 4-Amino-2-methyl-5-phosphomethylpyrimidine + 2 Formate + 4 H+  (cytosol)
   Genes: WP_020333407.1

99. Phosphomethylpyrimidine kinase, EC 2.7.4.7
   4-Amino-2-methyl-5-phosphomethylpyrimidine + ATP -> 2-Methyl-4-amino-5-hydroxymethylpyrimidine diphosphate + ADP  (cytosol)
   Genes: WP_020335114.1

100. 2-Methyl-4-amino-5-hydroxymethylpyrimidine diphosphatase
   2-Methyl-4-amino-5-hydroxymethylpyrimidine diphosphate + H2O -> 4-Amino-2-methyl-5-phosphomethylpyrimidine + H+ + Phosphate  (cytosol)
   Genes: WP_065296869.1

101. 4-amino-2-methyl-5-phosphomethylpyrimidine synthetase
   5-amino-1-(5-phospho-D-ribosyl)imidazole + H2O + NAD+ -> 4-Amino-2-methyl-5-phosphomethylpyrimidine + 2 Formate + 3 H+ + NADH  (cytosol)
   Genes: WP_020333407.1

102. Aspartate 1-decarboxylase, EC 4.1.1.15
   L-Aspartate + H+ -> Beta-Alanine + CO2  (cytosol)
   Genes: WP_065296693.1

103. Pantothenate synthase, EC 6.3.2.1
   Beta-Alanine + ATP + (R)-Pantoate -> AMP + H+ + (R)-Pantothenate + Diphosphate  (cytosol)
   Genes: WP_065302859.1

104. Pantothenate kinase, EC 2.7.1.33
   ATP + (R)-Pantothenate -> D-4'-Phosphopantothenate + ADP + H+  (cytosol)
   Genes: WP_065297508.1

105. Phosphopantothenate-cysteine ligase, EC 6.3.2.5
   D-4'-Phosphopantothenate + CTP + L-Cysteine -> N-((R)-4-Phosphopantothenoyl)-L-cysteine + CMP + H+ + Diphosphate  (cytosol)
   Genes: WP_065301838.1

106. Phosphopantothenoylcysteine decarboxylase, EC 4.1.1.36
   N-((R)-4-Phosphopantothenoyl)-L-cysteine + H+ -> CO2 + Pantetheine 4'-phosphate  (cytosol)
   Genes: WP_065301838.1

107. Pantetheine-phosphate adenylyltransferase, EC 2.7.7.3
   ATP + H+ + Pantetheine 4'-phosphate -> Dephospho-CoA + Diphosphate  (cytosol)
   Genes: WP_065301843.1

108. Dephospho-CoA kinase, EC 2.7.1.24
   ATP + Dephospho-CoA -> ADP + CoA + H+  (cytosol)
   Genes: WP_065302868.1

109. L-aspartate oxidase
   L-Aspartate + Ubiquinone-8 -> H+ + Iminoaspartate + Ubiquinol-8  (cytosol)
   Genes: WP_014233002.1

110. L-aspartate oxidase, EC 1.5.99
   L-Aspartate + Fumarate -> H+ + Iminoaspartate + Succinate  (cytosol)
   Genes: WP_014233002.1

111. L-aspartate oxidase, EC 1.4.3.16
   L-Aspartate + O2 -> H+ + Hydrogen peroxide + Iminoaspartate  (cytosol)
   Genes: WP_014233002.1

112. Biotin synthase (ala-L producing)
   L-Cysteine + Dethiobiotin -> L-Alanine + Biotin + 2 H+  (cytosol)
   Genes: WP_014231463.1

113. Biotin synthase, EC 2.8.1.6
   S-Adenosyl-L-methionine + Dethiobiotin + Sulfur -> Biotin + 5'-Deoxyadenosine + H+ + L-Methionine  (cytosol)
   Genes: WP_014231463.1

114. Cobinamide adenyltransferase, EC 2.5.1.17
   ATP + Cobinamide + H+ <-> Adenosyl cobinamide + Inorganic triphosphate  (cytosol)
   Genes: WP_014232502.1

115. Cob(I)alamin adenosyltransferase, EC 2.5.1.17
   ATP + Cob(I)alamin + H+ <-> Adenosylcobalamin + Inorganic triphosphate  (cytosol)
   Genes: WP_014232502.1

116. Cobinamide adenyltransferase
   ATP + Cobinamide + H2O -> Adenosyl cobinamide + Phosphate + Diphosphate  (cytosol)
   Genes: WP_014232502.1

117. Cob(I)alamin adenosyltransferase, EC 2.5.1.17
   ATP + Cob(I)alamin + H2O -> Adenosylcobalamin + Phosphate + Diphosphate  (cytosol)
   Genes: WP_014232502.1

118. Chorismate pyruvate lyase, EC 4.1.3.40
   Chorismate -> 4-Hydroxybenzoate + Pyruvate  (cytosol)
   Genes: WP_020334038.1

119. Cyclic pyranopterin monophosphate synthase, EC 4.1.99.18
   GTP + H2O -> Cyclic pyranopterin monophosphate + Diphosphate  (cytosol)
   Genes: WP_014232530.1 and WP_065303095.1

120. 3,4-Dihydroxy-2-butanone-4-phosphate synthase, EC 4.1.99.12
   D-Ribulose 5-phosphate -> 3,4-dihydroxy-2-butanone 4-phosphate + Formate + H+  (cytosol)
   Genes: WP_014231011.1 or WP_014233750.1 or WP_020335545.1

121. Riboflavin synthase, EC 2.5.1.78
   4-(1-D-Ribitylamino)-5-aminouracil + 3,4-dihydroxy-2-butanone 4-phosphate -> 6,7-Dimethyl-8-(1-D-ribityl)lumazine + 2 H2O + Phosphate  (cytosol)
   Genes: WP_014231012.1 or WP_065296816.1

122. Riboflavin synthase, EC 2.5.1.9
   2 6,7-Dimethyl-8-(1-D-ribityl)lumazine -> 4-(1-D-Ribitylamino)-5-aminouracil + Riboflavin  (cytosol)
   Genes: WP_014231012.1 or WP_020333699.1

123. Flavin reductase, EC 1.5.1.41
   H+ + NADPH + Riboflavin -> NADP+ + Reduced riboflavin  (cytosol)
   Genes: WP_014233129.1 or WP_014233344.1 or (WP_014233128.1 and WP_014233129.1)

124. Flavin reductase (NAD), EC 1.5.1.41
   H+ + NADH + Riboflavin -> NAD+ + Reduced riboflavin  (cytosol)
   Genes: WP_014233344.1

125. Riboflavin kinase, EC 2.7.1.26
   ATP + Riboflavin -> ADP + FMN + H+  (cytosol)
   Genes: WP_014230866.1 or WP_065303786.1

126. FMN adenylyltransferase, EC 2.7.7.2
   ATP + FMN + H+ -> FAD + Diphosphate  (cytosol)
   Genes: WP_014230866.1

127. FMN reductase, EC 1.5.1.42
   FMN + H+ + NADH -> Reduced FMN + NAD+  (cytosol)
   Genes: WP_014233344.1 or WP_014233684.1 or WP_065303373.1

128. FMN reductase, EC 1.5.1.39
   FMN + H+ + NADPH -> Reduced FMN + NADP+  (cytosol)
   Genes: WP_014233129.1 or WP_014233344.1 or WP_014233684.1 or (WP_014233128.1 and WP_014233129.1)

129. Erythrose 4-phosphate dehydrogenase, EC 1.2.1.72
   D-Erythrose 4-phosphate + H2O + NAD+ <-> 4-Phospho-D-erythronate + 2 H+ + NADH  (cytosol)
   Genes: WP_014232584.1 or WP_014233020.1 or WP_065303006.1

130. Erythronate 4-phosphate (4per) dehydrogenase, EC 1.1.1.290
   4-Phospho-D-erythronate + NAD+ <-> H+ + NADH + 2-Oxo-3-hydroxy-4-phosphobutanoate  (cytosol)
   Genes: WP_065302716.1

131. FAD reductase, EC 1.5.1.45
   FAD + H+ + NADH -> FADH2 + NAD+  (cytosol)
   Genes: WP_014233344.1

132. FAD reductase, EC 1.5.1.45
   FAD + H+ + NADPH -> FADH2 + NADP+  (cytosol)
   Genes: WP_014233129.1 or (WP_014233128.1 and WP_014233129.1)

133. Fe(III) reduction
   FADH2 + 2 Fe3+ -> FAD + 2 Fe2+ + 2 H+  (cytosol)
   Genes: WP_014233344.1

134. GDP diphosphokinase, EC 2.7.6.5
   ATP + GDP -> AMP + H+ + Guanosine 3',5'-bis(diphosphate)  (cytosol)
   Genes: WP_014230559.1 or WP_014232988.1

135. Guanosine-3',5'-bis(diphosphate) 3'-diphosphatase, EC 3.1.7.2
   H2O + Guanosine 3',5'-bis(diphosphate) -> GDP + Diphosphate  (cytosol)
   Genes: WP_014230559.1

136. Glutathione hydralase (periplasmic), EC 3.4.19, 3.4.19.13
   Reduced glutathione + H2O -> Cys-Gly + L-Glutamate  (periplasm)
   Genes: WP_065302552.1

137. GTP cyclohydrolase I, EC 3.5.4.16
   GTP + H2O -> 2-Amino-4-hydroxy-6-(erythro-1,2,3-trihydroxypropyl)dihydropteridine triphosphate + Formate + H+  (cytosol)
   Genes: WP_014233818.1

138. Dihydroneopterin triphosphate pyrophosphatase, EC 3.6.1.67
   2-Amino-4-hydroxy-6-(erythro-1,2,3-trihydroxypropyl)dihydropteridine triphosphate + H2O -> Dihydroneopterin monophosphate + H+ + Diphosphate  (cytosol)
   Genes: WP_005381953.1 or WP_014230810.1 or WP_014233353.1 or WP_065302495.1

139. Dihydroneopterin monophosphate dephosphorylase, EC 3.6.1.-
   Dihydroneopterin monophosphate + H2O -> Dihydroneopterin + Phosphate  (cytosol)
   Genes: WP_005381953.1 or WP_014233353.1 or WP_065302495.1 or WP_065303806.1

140. Dihydroneopterin aldolase reversible, EC 4.1.2.25
   Dihydroneopterin <-> 6-hydroxymethyl dihydropterin + Glycolaldehyde  (cytosol)
   Genes: WP_014230757.1

141. 6-hydroxymethyl-dihydropterin pyrophosphokinase, EC 2.7.6.3
   6-hydroxymethyl dihydropterin + ATP -> 6-hydroxymethyl-dihydropterin pyrophosphate + AMP + H+  (cytosol)
   Genes: WP_014232935.1 or WP_065301942.1

142. GTP cyclohydrolase II (25drapp), EC 3.5.4.25
   GTP + 3 H2O -> 2,5-Diamino-6-(ribosylamino)-4-(3H)-pyrimidinone 5'-phosphate + Formate + 2 H+ + Diphosphate  (cytosol)
   Genes: WP_020335545.1

143. Diaminohydroxyphosphoribosylaminopryrimidine deaminase (25drapp), EC 3.5.4.26
   2,5-Diamino-6-(ribosylamino)-4-(3H)-pyrimidinone 5'-phosphate + H+ + H2O -> 5-Amino-6-(5'-phosphoribosylamino)uracil + Ammonium  (cytosol)
   Genes: WP_014234077.1 or WP_065302036.1

144. 5-amino-6-(5-phosphoribosylamino)uracil reductase, EC 1.1.1.193
   5-Amino-6-(5'-phosphoribosylamino)uracil + H+ + NADPH -> 5-Amino-6-(5'-phosphoribitylamino)uracil + NADP+  (cytosol)
   Genes: WP_014234077.1 or WP_065302036.1

145. Pyrimidine phosphatase, EC 3.1.3.-
   5-Amino-6-(5'-phosphoribitylamino)uracil + H2O -> 4-(1-D-Ribitylamino)-5-aminouracil + Phosphate  (cytosol)

146. GTP diphosphokinase, EC 2.7.6.5
   ATP + GTP -> AMP + Guanosine 3'-diphosphate 5'-triphosphate + H+  (cytosol)
   Genes: WP_014232988.1 or WP_065302013.1

147. Guanosine 3'-diphosphate 5'-triphosphate 3'-diphosphatase, EC 3.1.7.2
   Guanosine 3'-diphosphate 5'-triphosphate + H2O -> GTP + Diphosphate  (cytosol)
   Genes: WP_014230559.1

148. Guanosine-5'-triphosphate,3'-diphosphate diphosphatase, EC 3.6.1.40
   Guanosine 3'-diphosphate 5'-triphosphate + H2O -> H+ + Phosphate + Guanosine 3',5'-bis(diphosphate)  (cytosol)
   Genes: WP_065296381.1 or WP_065303017.1

149. Hydroxyethylthiazole kinase, EC 2.7.1.50
   4-Methyl-5-(2-hydroxyethyl)-thiazole + ATP -> 4-Methyl-5-(2-phosphoethyl)-thiazole + ADP + H+  (cytosol)
   Genes: WP_065303217.1

150. Hydroxymethylpyrimidine kinase (ATP), EC 2.7.1.49
   4-Amino-5-hydroxymethyl-2-methylpyrimidine + ATP -> 4-Amino-2-methyl-5-phosphomethylpyrimidine + ADP + H+  (cytosol)
   Genes: WP_014231105.1 or WP_020335114.1 or WP_065303992.1

151. Isochorismate synthase, EC 5.4.4.2
   Chorismate <-> Isochorismate  (cytosol)
   Genes: WP_065302118.1 or WP_081280996.1

152. Isochorismatase, EC 3.3.2.1
   H2O + Isochorismate -> 2,3-Dihydro-2,3-dihydroxybenzoate + Pyruvate  (cytosol)
   Genes: WP_065302099.1

153. 2,3-dihydro-2,3-dihydroxybenzoate dehydrogenase, EC 1.3.1.28
   2,3-Dihydro-2,3-dihydroxybenzoate + NAD+ <-> 2,3-Dihydroxybenzoate + H+ + NADH  (cytosol)
   Genes: WP_065302096.1

154. 2,3-dihydroxybenzoate adenylate synthase, EC 2.7.7.58
   2,3-Dihydroxybenzoate + ATP + H+ -> (2,3-Dihydroxybenzoyl)adenylate + Diphosphate  (cytosol)
   Genes: WP_155759545.1

155. Enterochelin synthase
   3 (2,3-Dihydroxybenzoyl)adenylate + 3 L-seryl-AMP -> 6 AMP + Enterochelin + 9 H+  (cytosol)
   Genes: WP_065302102.1

156. Enterochelin synthase
   3 (2,3-Dihydroxybenzoyl)adenylate + 3 L-seryl-AMP -> 6 AMP + Enterochelin + 6 H+  (cytosol)
   Genes: WP_065302102.1

157. Lipoyl(octanoyl) transferase
   H+ + Octanoyl-ACP (n-C8:0ACP) -> Acyl carrier protein + Octanoate (protein bound)  (cytosol)
   Genes: WP_014231043.1

158. 3-methyl-2-oxobutanoate hydroxymethyltransferase, EC 2.1.2.11
   3-Methyl-2-oxobutanoate + H2O + 5,10-Methylenetetrahydrofolate -> 2-Dehydropantoate + 5,6,7,8-Tetrahydrofolate  (cytosol)
   Genes: WP_020333937.1

159. 2-dehydropantoate 2-reductase, EC 1.1.1.169
   2-Dehydropantoate + H+ + NADPH -> NADP+ + (R)-Pantoate  (cytosol)
   Genes: WP_014230444.1 or WP_065302417.1 or WP_065302794.1

160. NAD diphosphatase, EC 3.6.1.9
   H2O + NAD+ -> AMP + 2 H+ + NMN  (cytosol)
   Genes: WP_065302077.1 or WP_065302989.1

161. NAD kinase, EC 2.7.1.23
   ATP + NAD+ -> ADP + H+ + NADP+  (cytosol)
   Genes: WP_014230981.1

162. NAD synthase (nh3), EC 6.3.1.5
   ATP + Deamino-NAD+ + Ammonium -> AMP + H+ + NAD+ + Diphosphate  (cytosol)
   Genes: WP_065298221.1 or WP_065303429.1 or WP_081281008.1

163. Nmn hydrolysis, EC 3.1.3.5
   H2O + NMN -> Phosphate + N Ribosylnicotinamide C11H15N2O5  (extracellular space)
   Genes: WP_014232353.1 or WP_014233128.1

164. Nicotinamidase, EC 3.5.1.19
   H2O + Nicotinamide -> Nicotinate + Ammonium  (cytosol)
   Genes: WP_065297885.1

165. Nicotinic acid mononucleotide pyrophosphorylase, EC 6.3.4.21
   ATP + H2O + Nicotinate + 5-Phospho-alpha-D-ribose 1-diphosphate -> ADP + Nicotinate D-ribonucleotide + Phosphate + Diphosphate  (cytosol)
   Genes: WP_065304007.1

166. Octanoate non-lipoylated apo domain ligase
   ATP + H+ + Octanoate (n-C8:0) -> AMP + Octanoate (protein bound) + Diphosphate  (cytosol)
   Genes: WP_014232863.1

167. Pyridoxamine kinase, EC 2.7.1.35
   ATP + Pyridoxamine -> ADP + H+ + Pyridoxamine 5'-phosphate  (cytosol)
   Genes: WP_065303992.1

168. (L-seryl)adenylate synthase
   ATP + H+ + L-Serine <-> Diphosphate + L-seryl-AMP  (cytosol)
   Genes: WP_065302100.1

169. Thiamine kinase, EC 2.7.1.89
   ATP + Thiamin -> ADP + H+ + Thiamin monophosphate  (cytosol)
   Genes: WP_020332842.1

170. Tyrosine lyase, EC 4.1.99.19
   S-Adenosyl-L-methionine + NADPH + L-Tyrosine -> P-Cresol + 5'-Deoxyadenosine + Dehydroglycine + H+ + L-Methionine + NADP+  (cytosol)
   Genes: WP_024372573.1

Genes: WP_065296869.1, WP_014230833.1, WP_065301969.1, WP_014230819.1, WP_065297082.1, WP_065299937.1, WP_014233193.1, WP_065302573.1, WP_014231041.1, WP_065303555.1, WP_065296104.1, WP_014230655.1, WP_014235069.1, WP_020333407.1, WP_014234077.1, WP_065302036.1, WP_065296693.1, WP_014233002.1, WP_065303366.1, WP_065296822.1, WP_065302507.1, WP_014231463.1, WP_014232502.1, WP_167351912.1, WP_020334038.1, WP_014232530.1, WP_065303095.1, WP_020333539.1, WP_065301824.1, WP_065303111.1, WP_014231011.1, WP_014233750.1, WP_020335545.1, WP_065302096.1, WP_155759545.1, WP_014230714.1, WP_065302713.1, WP_014230656.1, WP_065301908.1, WP_014231234.1, WP_014231359.1, WP_014230757.1, WP_065302837.1, WP_065302039.1, WP_020335931.1, WP_065302631.1, WP_005381953.1, WP_014233353.1, WP_065302495.1, WP_065303806.1, WP_014230810.1, WP_065302868.1, WP_014230444.1, WP_065302417.1, WP_065302794.1, WP_065302773.1, WP_065302038.1, WP_014232584.1, WP_014233020.1, WP_065303006.1, WP_065302102.1, WP_014233344.1, WP_014233129.1, WP_014233128.1, WP_020335086.1, WP_065302080.1, WP_014230866.1, WP_014233684.1, WP_065303373.1, WP_014232904.1, WP_014230559.1, WP_014232988.1, WP_065300190.1, WP_020333322.1, WP_065302061.1, WP_065302858.1, WP_020336250.1, WP_065302552.1, WP_065302894.1, WP_014233818.1, WP_065296381.1, WP_065303017.1, WP_065302013.1, WP_065297520.1, WP_065303702.1, WP_065303849.1, WP_065303217.1, WP_065303014.1, WP_014231105.1, WP_020335114.1, WP_065303992.1, WP_014232935.1, WP_065301942.1, WP_065303477.1, WP_014230929.1, WP_014230930.1, WP_014234012.1, WP_065303013.1, WP_014230931.1, WP_065302118.1, WP_081280996.1, WP_065302099.1, WP_065297896.1, WP_014231043.1, WP_014231042.1, WP_014230940.1, WP_014233608.1, WP_014231139.1, WP_065301973.1, WP_014232982.1, WP_014232983.1, WP_020335669.1, WP_020333937.1, WP_014232531.1, WP_020335667.1, WP_065302797.1, WP_065303365.1, WP_065302077.1, WP_065302989.1, WP_014230981.1, WP_065298221.1, WP_065303429.1, WP_081281008.1, WP_065304007.1, WP_014232353.1, WP_065297885.1, WP_065302863.1, WP_014233705.1, WP_014230710.1, WP_014232863.1, WP_065302230.1, WP_065303016.1, WP_065296106.1, WP_065302119.1, WP_065302859.1, WP_014235106.1, WP_065303370.1, WP_065299089.1, WP_014232992.1, WP_065302716.1, WP_065297508.1, WP_031779279.1, WP_065301838.1, WP_065301793.1, WP_065302054.1, WP_065301843.1, WP_065297529.1, WP_020332896.1, WP_065303786.1, WP_014231012.1, WP_065296816.1, WP_020333699.1, WP_065302796.1, WP_065302795.1, WP_065302100.1, WP_065300639.1, WP_065302120.1, WP_014230680.1, WP_065303567.1, WP_065302121.1, WP_020336155.1, WP_020333701.1, WP_014231378.1, WP_065302652.1, WP_024372573.1, WP_065302040.1, WP_065303029.1, WP_065303115.1, WP_065303030.1, WP_014232806.1, WP_020332842.1, WP_065303031.1, WP_065303216.1, WP_014232761.1, WP_014233342.1, WP_014233341.1, WP_020334704.1

Subsystem: Cofactor and Prosthetic Group Biosynthesis